Path2Models BMID000000140743: Benzoxazinoid biosynthesis
Organism: Cellulomonas flavigena (strain ATCC 482 / DSM 20109 / NCIB 8073 / NRS 134)
1 reaction and 4 genes.
The model assigns no subsystems; reactions are grouped by the KEGG pathway of their KEGG reaction, so a group may be only a fragment of its pathway. Arrows are two-way because the pipeline did not curate directions.

1. (1S,2R)-1-C-(indol-3-yl)glycerol 3-phosphate D-glyceraldehyde-3-phosphate-lyase, EC 4.1.2.8, 4.2.1.20
   indole + D-glyceraldehyde 3-phosphate ⇌ (1S,2R)-1-C-(indol-3-yl)glycerol 3-phosphate(2-)  (intracellular)
   Genes: Cfla_1984 or MetaCyc_GHDJ_2018_MONOMER or MetaCyc_GHDJ_1657_MONOMER or MetaCyc_GHDJ_2017_MONOMER